Beta oxidation of odd-chain fatty acids (mitochondrial) in Homo sapiens
Subsystem of blankName (saracardoso/Metabolic_Models), a genome-scale metabolic model of Homo sapiens. It holds 38 reactions and 12 genes.

reaction | equation | compartment | EC | gene rule | PMID
MAR03170 | FAD + heneicosanoyl-CoA -> (2E)-heneicosenoyl-CoA + FADH2 | mitochondria | 1.3.8.7, 1.3.8.8, 1.3.8.9, 1.3.99.- | ACADVL or ACADL or ACADM or ACAD9 | -
MAR03171 | (2E)-heneicosenoyl-CoA + H2O -> 3-hydroxyheneicosanoyl-CoA | mitochondria | 4.2.1.17 | HADHA and EHHADH and ECHS1 | -
MAR03172 | 3-hydroxyheneicosanoyl-CoA + NAD+ -> 3-oxoheneicosanoyl-CoA + H+ + NADH | mitochondria | 1.1.1.35, 1.1.1.211 | HSD17B10 and HADHA and HADH | -
MAR03173 | 3-oxoheneicosanoyl-CoA + CoA -> acetyl-CoA + nonadecanoyl-CoA | mitochondria | 2.3.1.16, 1.1.1.211 | HADHA and HADHB and ACAA2 | -
MAR03174 | FAD + nonadecanoyl-CoA -> (2E)-nonadecenoyl-CoA + FADH2 | mitochondria | 1.3.8.7, 1.3.8.8, 1.3.8.9, 1.3.99.- | ACADVL or ACADL or ACADM or ACAD9 | -
MAR03175 | (2E)-nonadecenoyl-CoA + H2O -> 3-hydroxynonadecanoyl-CoA | mitochondria | 4.2.1.17 | HADHA and EHHADH and ECHS1 | -
MAR03176 | 3-hydroxynonadecanoyl-CoA + NAD+ -> 3-oxononadecanoyl-CoA + H+ + NADH | mitochondria | 1.1.1.35, 1.1.1.211 | HSD17B10 and HADHA and HADH | -
MAR03177 | 3-oxononadecanoyl-CoA + CoA -> acetyl-CoA + heptadecanoyl-CoA | mitochondria | 2.3.1.16, 1.1.1.211 | HADHA and HADHB and ACAA2 | -
MAR03178 | FAD + heptadecanoyl-CoA -> (2E)-heptadecenoyl-CoA + FADH2 | mitochondria | 1.3.8.7, 1.3.8.8, 1.3.8.9, 1.3.99.- | ACADVL or ACADL or ACADM or ACAD9 | -
MAR03179 | (2E)-heptadecenoyl-CoA + H2O -> 3-hydroxyheptadecanoyl-CoA | mitochondria | 4.2.1.17 | HADHA and EHHADH and ECHS1 | -
MAR03180 | 3-hydroxyheptadecanoyl-CoA + NAD+ -> 3-oxoheptadecanoyl-CoA + H+ + NADH | mitochondria | 1.1.1.35, 1.1.1.211 | HSD17B10 and HADHA and HADH | -
MAR03181 | 3-oxoheptadecanoyl-CoA + CoA -> acetyl-CoA + pentadecanoyl-CoA | mitochondria | 2.3.1.16, 1.1.1.211 | HADHA and HADHB and ACAA2 | -
MAR03182 | FAD + pentadecanoyl-CoA -> (2E)-pentadecenoyl-CoA + FADH2 | mitochondria | 1.3.8.7, 1.3.8.8, 1.3.8.9, 1.3.99.- | ACADVL or ACADL or ACADM or ACAD9 | -
MAR03183 | (2E)-pentadecenoyl-CoA + H2O -> 3-hydroxypentadecanoyl-CoA | mitochondria | 4.2.1.17 | HADHA and EHHADH and ECHS1 | -
MAR03184 | 3-hydroxypentadecanoyl-CoA + NAD+ -> 3-oxopentadecanoyl-CoA + H+ + NADH | mitochondria | 1.1.1.35, 1.1.1.211 | HSD17B10 and HADHA and HADH | -
MAR03185 | 3-oxopentadecanoyl-CoA + CoA -> acetyl-CoA + tridecanoyl-CoA | mitochondria | 2.3.1.16, 1.1.1.211 | HADHA and HADHB and ACAA2 | -
MAR03186 | FAD + tridecanoyl-CoA -> (2E)-tridecenoyl-CoA + FADH2 | mitochondria | 1.3.8.7, 1.3.8.8, 1.3.8.9, 1.3.99.- | ACADVL or ACADL or ACADM or ACAD9 | -
MAR03187 | (2E)-tridecenoyl-CoA + H2O -> 3-hydroxytridecanoyl-CoA | mitochondria | 4.2.1.17 | HADHA and EHHADH and ECHS1 | -
MAR03188 | 3-hydroxytridecanoyl-CoA + NAD+ -> 3-oxotridecanoyl-CoA + H+ + NADH | mitochondria | 1.1.1.35, 1.1.1.211 | HSD17B10 and HADHA and HADH | -
MAR03189 | 3-oxotridecanoyl-CoA + CoA -> acetyl-CoA + undecanoyl-CoA | mitochondria | 2.3.1.16, 1.1.1.211 | HADHA and HADHB and ACAA2 | -
MAR03190 | FAD + undecanoyl-CoA -> (2E)-undecenoyl-CoA + FADH2 | mitochondria | 1.3.8.7, 1.3.99.- | ACADM or ACAD9 | -
MAR03191 | (2E)-undecenoyl-CoA + H2O -> 3-hydroxyundecanoyl-CoA | mitochondria | 4.2.1.17 | HADHA and EHHADH and ECHS1 | -
MAR03192 | 3-hydroxyundecanoyl-CoA + NAD+ -> 3-oxoundecanoyl-CoA + H+ + NADH | mitochondria | 1.1.1.35, 1.1.1.211 | HSD17B10 and HADHA and HADH | -
MAR03193 | 3-oxoundecanoyl-CoA + CoA -> acetyl-CoA + nonanoyl-CoA | mitochondria | 2.3.1.16, 1.1.1.211 | HADHA and HADHB and ACAA2 | -
MAR03194 | FAD + nonanoyl-CoA -> (2E)-nonenoyl-CoA + FADH2 | mitochondria | 1.3.8.7, 1.3.99.- | ACADM or ACAD9 | -
MAR03195 | (2E)-nonenoyl-CoA + H2O -> 3-hydroxynonanoyl-CoA | mitochondria | 4.2.1.17 | HADHA and EHHADH and ECHS1 | -
MAR03196 | 3-hydroxynonanoyl-CoA + NAD+ -> 3-oxononanoyl-CoA + H+ + NADH | mitochondria | 1.1.1.35, 1.1.1.211 | HSD17B10 and HADHA and HADH | -
MAR03197 | 3-oxononanoyl-CoA + CoA -> acetyl-CoA + heptanoyl-CoA | mitochondria | 2.3.1.16, 1.1.1.211 | HADHA and HADHB and ACAA2 | -
MAR03198 | FAD + heptanoyl-CoA -> (2E)-heptenoyl-CoA + FADH2 | mitochondria | 1.3.8.7, 1.3.99.- | ACADM or ACAD9 | -
MAR03199 | (2E)-heptenoyl-CoA + H2O -> 3-hydroxyheptanoyl-CoA | mitochondria | 4.2.1.17 | HADHA and EHHADH and ECHS1 | -
MAR03200 | 3-hydroxyheptanoyl-CoA + NAD+ -> 3-oxoheptanoyl-CoA + H+ + NADH | mitochondria | 1.1.1.35, 1.1.1.211 | HSD17B10 and HADHA and HADH | -
MAR03201 | 3-oxoheptanoyl-CoA + CoA -> acetyl-CoA + pentanoyl-CoA | mitochondria | 2.3.1.16, 1.1.1.211 | HADHA and HADHB and ACAA2 | -
MAR03202 | FAD + pentanoyl-CoA -> (2E)-pentenoyl-CoA + FADH2 | mitochondria | 1.3.8.5 | ACADSB | -
MAR03203 | (2E)-pentenoyl-CoA + H2O -> 3-hydroxypentanoyl-CoA | mitochondria | 4.2.1.17 | HADHA and EHHADH and ECHS1 | -
MAR03204 | 3-hydroxypentanoyl-CoA + NAD+ -> 3-oxopentanoyl-CoA + H+ + NADH | mitochondria | 1.1.1.35, 1.1.1.211 | HSD17B10 and HADHA and HADH | -
MAR03205 | 3-oxopentanoyl-CoA + CoA -> acetyl-CoA + propanoyl-CoA | mitochondria | 2.3.1.16, 1.1.1.211 | HADHA and HADHB and ACAA2 | -
MAR03396 | (10Z)-heptadecenoyl-CoA + 7 CoA + 6 FAD + 7 H2O + 7 NAD+ -> 7 acetyl-CoA + 6 FADH2 + 7 H+ + 7 NADH + propanoyl-CoA | mitochondria | - | - | - Closed in the default model.
MAR03397 | 9-heptadecenoyl-CoA + 7 CoA + 6 FAD + 7 H2O + 7 NAD+ -> 7 acetyl-CoA + 6 FADH2 + 7 H+ + 7 NADH + propanoyl-CoA | mitochondria | - | - | -